iAC560 (opencobra/m_model_collection): Fatty acid biosynthesis
Organism: Leishmania major strain Friedlin
25 reactions and 11 genes.
The model file names no subsystems; reactions are grouped by the subsystem or pathway that their identifiers have in BiGG, VMH, KEGG or MetaCyc, so a group may be only a fragment of its pathway.

- ATP + CoA + octadecdienoate n C182 ⇌ Diphosphate + Linoleoyl CoA n C1829 12CoA + AMP in the cytosol. fatty-acid--CoA ligase (octadecynoate), encoded by LmjF01.0470 or LmjF01.0490 or LmjF01.0500 or LmjF01.0510 or LmjF01.0520 or LmjF01.0530 or LmjF03.0230 or LmjF13.0420.
- Nicotinamide adenine dinucleotide phosphate reduced + H + Acetoacetyl ACP → 3R 3 Hydroxybutanoyl acyl carrier protein + NADP+ in the mitochondria. (3R)-3-Hydroxybutanoyl-[acyl-carrier protein]:NADP+ oxidoreductase, encoded by LmjF27.2440 or LmjF24.2030.
- 3R 3 Hydroxybutanoyl acyl carrier protein → But 2 enoyl acyl carrier protein + H2O in the mitochondria. (3R)-3-Hydroxybutanoyl-[acyl-carrier-protein] hydro-lyase, no gene assigned.
- Malonyl acyl carrier protein + H + Butyryl acyl carrier protein → 3 Oxohexanoyl acyl carrier protein + acyl carrier protein + CO2 in the mitochondria. Butyryl-[acyl-carrier protein]:malonyl-[acyl-carrier-protein]C-acyltransferase (decarboxylating), encoded by LmjF33.2720.
- 3 Oxohexanoyl acyl carrier protein + Nicotinamide adenine dinucleotide phosphate reduced + H → NADP+ + R 3 Hydroxyhexanoyl acp in the mitochondria. (3R)-3-Hydroxyhexanoyl-[acyl-carrier-protein]:NADP+ oxidoreductase, encoded by LmjF27.2440 or LmjF24.2030.
- R 3 Hydroxyhexanoyl acp → H2O + trans Hex 2 enoyl acp in the mitochondria. (3R)-3-Hydroxybutanoyl-[acyl-carrier-protein] hydro-lyase, no gene assigned.
- Acetyl CoA + acyl carrier protein ⇌ CoA + Acetyl ACP in the mitochondria. Acetyl-CoA ACP transacylase (EC 2.3.1.-, 2.3.1.179, 2.3.1.180), no gene assigned.
- Malonyl acyl carrier protein + H + Hexanoyl acyl carrier protein → acyl carrier protein + 3 Oxooctanoyl acyl carrier protein + CO2 in the mitochondria. Hexanoyl-[acyl-carrier protein]:malonyl-[acyl-carrier-protein] C-acyltransferase, encoded by LmjF33.2720.
- 3 Oxooctanoyl acyl carrier protein + Nicotinamide adenine dinucleotide phosphate reduced + H → NADP+ + R 3 Hydroxyoctanoyl acyl carrier protein in the mitochondria. (3R)-3-Hydroxyoctanoyl-[acyl-carrier-protein]:NADP+ oxidoreductase, encoded by LmjF27.2440 or LmjF24.2030.
- R 3 Hydroxyoctanoyl acyl carrier protein → trans Oct 2 enoyl acp + H2O in the mitochondria. ((3R)-3-Hydroxybutanoyl-[acyl-carrier-protein] hydro-lyase, no gene assigned.
- Malonyl acyl carrier protein + Octanoyl acyl carrier protein + H → acyl carrier protein + 3 Oxodecanoyl acyl carrier protein + CO2 in the mitochondria. Octanoyl-[acyl-carrier protein]:malonyl-[acyl-carrier-protein]   C-acyltransferase (decarboxylating), encoded by LmjF33.2720.
- Nicotinamide adenine dinucleotide phosphate reduced + 3 Oxodecanoyl acyl carrier protein + H → 3R 3 Hydroxydecanoyl acyl carrier protein + NADP+ in the mitochondria. (3R)-3-Hydroxydecanoyl-[acyl-carrier-protein]:NADP+ oxidoreductase, encoded by LmjF27.2440 or LmjF24.2030.
- 3R 3 Hydroxydecanoyl acyl carrier protein → trans Dec 2 enoyl acyl carrier protein + H2O in the mitochondria. (3R)-3-Hydroxybutanoyl-[acyl-carrier-protein] hydro-lyase, no gene assigned.
- Malonyl acyl carrier protein + Decanoyl acyl carrier protein + H → 3 Oxododecanoyl acyl carrier protein + acyl carrier protein + CO2 in the mitochondria. Decanoyl-[acyl-carrier protein]:malonyl-[acyl-carrier-protein] C-acyltransferase, encoded by LmjF33.2720.
- 3 Oxododecanoyl acyl carrier protein + Nicotinamide adenine dinucleotide phosphate reduced + H → R 3 Hydroxydodecanoyl acyl carrier protein + NADP+ in the mitochondria. 3R)-3-Hydroxydodecanoyl-[acyl-carrier-protein]:NADP+ oxidoreductase, encoded by LmjF27.2440 or LmjF24.2030.
- R 3 Hydroxydodecanoyl acyl carrier protein → trans Dodec 2 enoyl acyl carrier protein + H2O in the mitochondria. (3R)-3-Hydroxybutanoyl-[acyl-carrier-protein] hydro-lyase, no gene assigned.
- Malonyl acyl carrier protein + Dodecanoyl ACP n C120ACP + H → 3 Oxotetradecanoyl acyl carrier protein + acyl carrier protein + CO2 in the mitochondria. Dodecanoyl-[acyl-carrier-protein]:malonyl-[acyl-carrier-protein]  C-acyltransferase, encoded by LmjF33.2720.
- 3 Oxotetradecanoyl acyl carrier protein + Nicotinamide adenine dinucleotide phosphate reduced + H → 3R 3 Hydroxytetradecanoyl acyl carrier protein + NADP+ in the mitochondria. 3R)-3-Hydroxytetradecanoyl-[acyl-carrier-protein]:NADP+ oxidoreductase, encoded by LmjF27.2440 or LmjF24.2030.
- 3R 3 Hydroxytetradecanoyl acyl carrier protein → Tetradecenoyl ACP n C141ACP + H2O in the mitochondria. (3R)-3-Hydroxypalmitoyl-[acyl-carrier-protein] hydro-lyase, no gene assigned.
- Malonyl acyl carrier protein + Myristoyl ACP n C140ACP + H → CO2 + 3 Oxohexadecanoyl acp + acyl carrier protein in the mitochondria. Tetradecanoyl-[acyl-carrier-protein]:malonyl-[acyl-carrier-protein]  C-acyltransferase, encoded by LmjF33.2720.
- Nicotinamide adenine dinucleotide phosphate reduced + H + 3 Oxohexadecanoyl acp → NADP+ + 3R 3 Hydroxypalmitoyl acyl carrier protein in the mitochondria. (3R)-3-Hydroxypalmitoyl-[acyl-carrier-protein]:NADP+ oxidoreductase, encoded by LmjF27.2440 or LmjF24.2030.
- 3R 3 Hydroxypalmitoyl acyl carrier protein → Hexadecenoyl ACP n C161ACP + H2O in the mitochondria. (3R)-3-Hydroxypalmitoyl-[acyl-carrier-protein] hydro-lyase, no gene assigned.
- Malonyl acyl carrier protein + Palmitoyl ACP n C160ACP + H → 3 Oxooctadecanoyl acp + acyl carrier protein + CO2 in the mitochondria. Hexadecanoyl-[acyl-carrier-protein]:malonyl-[acyl-carrier-protein]  C-acyltransferase, encoded by LmjF33.2720.
- 3 Oxooctadecanoyl acp + Nicotinamide adenine dinucleotide phosphate reduced + H → NADP+ + 3R 3 Hydroxyoctadecanoyl acyl carrier protein in the mitochondria. (3R)-3-Hydroxyoctadecanoyl-[acyl-carrier-protein]:NADP+ oxidoreductase, encoded by LmjF27.2440 or LmjF24.2030.
- 3R 3 Hydroxyoctadecanoyl acyl carrier protein → trans Octadec 2 enoyl acyl carrier protein + H2O in the mitochondria. (3R)-3-Hydroxyoctadecanoyl-[acyl-carrier-protein] hydro-lyase, no gene assigned.